nodulatedPlant (diCenzo-Lab/011_2023_Soybean_FBA): bja00240
Organism: an organism or community that the file does not name
36 reactions and 31 genes.
The model file names no subsystems; reactions are grouped by the subsystem or pathway that their identifiers have in BiGG, VMH, KEGG or MetaCyc, so a group may be only a fragment of its pathway.

1. Bacteroid_CYTK1
   Bacteroid_atp + Bacteroid_cmp -> Bacteroid_adp + Bacteroid_cdp  (cytosol)
   Genes: Bacteroid_blr0739

2. Bacteroid_NDPK2
   Bacteroid_atp + Bacteroid_udp <-> Bacteroid_adp + Bacteroid_utp  (cytosol)
   Genes: Bacteroid_blr4119

3. Bacteroid_NDPK3
   Bacteroid_atp + Bacteroid_cdp <-> Bacteroid_adp + Bacteroid_ctp  (cytosol)
   Genes: Bacteroid_blr4119

4. Bacteroid_NDPK6
   Bacteroid_atp + Bacteroid_dudp <-> Bacteroid_adp + Bacteroid_dutp  (cytosol)
   Genes: Bacteroid_blr4119

5. Bacteroid_NDPK7
   Bacteroid_atp + Bacteroid_dcdp <-> Bacteroid_adp + Bacteroid_dctp  (cytosol)
   Genes: Bacteroid_blr4119

6. Bacteroid_DCTPD
   Bacteroid_dctp + Bacteroid_h2o + Bacteroid_h -> Bacteroid_dutp + Bacteroid_nh3  (cytosol)
   Genes: Bacteroid_bll5009 or Bacteroid_blr1106

7. Bacteroid_DUTPDP
   Bacteroid_dutp + Bacteroid_h2o -> Bacteroid_dump + Bacteroid_h + Bacteroid_ppi  (cytosol)
   Genes: Bacteroid_bll0758 or Bacteroid_bll0673

8. Bacteroid_URIDK3
   Bacteroid_atp + Bacteroid_dump -> Bacteroid_adp + Bacteroid_dudp  (cytosol)
   Genes: Bacteroid_bll4518

9. Bacteroid_CSND
   Bacteroid_csn + Bacteroid_h2o + Bacteroid_h -> Bacteroid_nh3 + Bacteroid_ura  (cytosol)
   Genes: Bacteroid_bll3847 or Bacteroid_bll4780 or Bacteroid_bll7276

10. Bacteroid_CTPS1
   Bacteroid_atp + Bacteroid_nh3 + Bacteroid_utp -> Bacteroid_adp + Bacteroid_ctp + 2 Bacteroid_h + Bacteroid_pi  (cytosol)
   Genes: Bacteroid_bll4805

11. Bacteroid_DCTPD2
   Bacteroid_ctp + Bacteroid_h2o + Bacteroid_h -> Bacteroid_nh3 + Bacteroid_utp  (cytosol)
   Genes: Bacteroid_bll5009 or Bacteroid_blr1106

12. Bacteroid_CTPS2
   Bacteroid_atp + Bacteroid_gln__L + Bacteroid_h2o + Bacteroid_utp -> Bacteroid_adp + Bacteroid_ctp + Bacteroid_glu__L + 2 Bacteroid_h + Bacteroid_pi  (cytosol)
   Genes: Bacteroid_bll4805

13. Bacteroid_RNTR3
   Bacteroid_ctp + Bacteroid_trdrd -> Bacteroid_dctp + Bacteroid_h2o + Bacteroid_trdox  (cytosol)

14. Bacteroid_NTPP3
   Bacteroid_dctp + Bacteroid_h2o -> Bacteroid_dcmp + Bacteroid_h + Bacteroid_ppi  (cytosol)

15. Bacteroid_CYTK2
   Bacteroid_atp + Bacteroid_dcmp -> Bacteroid_adp + Bacteroid_dcdp  (cytosol)
   Genes: Bacteroid_blr0739

16. Bacteroid_NTD3
   Bacteroid_dcmp + Bacteroid_h2o -> Bacteroid_dcyt + Bacteroid_pi  (cytosol)
   Genes: Bacteroid_bll2654 or Bacteroid_bll4746

17. Bacteroid_DCYTD
   Bacteroid_dcyt + Bacteroid_h2o + Bacteroid_h -> Bacteroid_duri + Bacteroid_nh3  (cytosol)

18. Bacteroid_DURIK1
   Bacteroid_atp + Bacteroid_duri -> Bacteroid_adp + Bacteroid_dump + Bacteroid_h  (cytosol)

19. Bacteroid_DHORTS
   Bacteroid_dhor__S + Bacteroid_h2o <-> Bacteroid_cbasp + Bacteroid_h  (cytosol)
   Genes: Bacteroid_bll0125 or Bacteroid_blr2555 or Bacteroid_blr3349 or Bacteroid_blr5100

20. Bacteroid_OMPDC
   Bacteroid_h + Bacteroid_orot5p <-> Bacteroid_co2 + Bacteroid_ump  (cytosol)
   Genes: Bacteroid_blr0683

21. Bacteroid_NTD2
   Bacteroid_h2o + Bacteroid_ump -> Bacteroid_pi + Bacteroid_uri  (cytosol)
   Genes: Bacteroid_bll2654 or Bacteroid_bll4746

22. Bacteroid_DURIPP
   Bacteroid_duri + Bacteroid_pi <-> Bacteroid_2dr1p + Bacteroid_ura  (cytosol)
   Genes: Bacteroid_bll3117

23. Bacteroid_PYNP2
   Bacteroid_h + Bacteroid_pi + Bacteroid_uri <-> Bacteroid_r1p + Bacteroid_ura  (cytosol)

24. Bacteroid_UPPRTr
   Bacteroid_prpp + Bacteroid_ura <-> Bacteroid_ppi + Bacteroid_ump  (cytosol)
   Genes: Bacteroid_blr6788 or Bacteroid_blr7239

25. Bacteroid_ORPT
   Bacteroid_orot5p + Bacteroid_ppi <-> Bacteroid_orot + Bacteroid_prpp  (cytosol)
   Genes: Bacteroid_blr8134

26. Bacteroid_DHOROR
   Bacteroid_dhor__S + Bacteroid_o2 <-> Bacteroid_h2o2 + Bacteroid_orot  (cytosol)
   Genes: Bacteroid_blr1140

27. Bacteroid_UMPK
   Bacteroid_atp + Bacteroid_ump -> Bacteroid_adp + Bacteroid_udp  (cytosol)
   Genes: Bacteroid_bll4859 or Bacteroid_blr0739

28. Bacteroid_RNDR4
   Bacteroid_trdrd + Bacteroid_udp -> Bacteroid_dudp + Bacteroid_h2o + Bacteroid_trdox  (cytosol)
   Genes: Bacteroid_bll0006 and (Bacteroid_bll0007 or Bacteroid_bll4274)

29. Bacteroid_CYTDH
   Bacteroid_cytd + Bacteroid_h2o -> Bacteroid_csn + Bacteroid_rib__D  (cytosol)

30. Bacteroid_NTD4
   Bacteroid_cmp + Bacteroid_h2o -> Bacteroid_cytd + Bacteroid_pi  (cytosol)
   Genes: Bacteroid_bll2654 or Bacteroid_bll4746

31. Bacteroid_NTD5
   Bacteroid_dtmp + Bacteroid_h2o -> Bacteroid_pi + Bacteroid_thymd  (cytosol)
   Genes: Bacteroid_bll2654 or Bacteroid_bll4746

32. Bacteroid_TMDK1
   Bacteroid_atp + Bacteroid_thymd -> Bacteroid_adp + Bacteroid_dtmp + Bacteroid_h  (cytosol)

33. Bacteroid_TRDR
   Bacteroid_h + Bacteroid_nadph + Bacteroid_trdox -> Bacteroid_nadp + Bacteroid_trdrd  (cytosol)
   Genes: Bacteroid_bll5883 or Bacteroid_blr1248 or Bacteroid_blr7381

34. Bacteroid_RNDR3
   Bacteroid_cdp + Bacteroid_trdrd -> Bacteroid_dcdp + Bacteroid_h2o + Bacteroid_trdox  (cytosol)
   Genes: Bacteroid_bll0006 and (Bacteroid_bll0007 or Bacteroid_bll4274)

35. Bacteroid_NTPP8
   Bacteroid_h2o + Bacteroid_utp -> Bacteroid_h + Bacteroid_ppi + Bacteroid_ump  (cytosol)
   Genes: Bacteroid_bll4494

36. Bacteroid_RNTR4
   Bacteroid_trdrd + Bacteroid_utp -> Bacteroid_dutp + Bacteroid_h2o + Bacteroid_trdox  (cytosol)